iIT341 (opencobra/m_model_collection): Valine, leucine, and isoleucine metabolism
Organism: Helicobacter pylori 26695
4 reactions and 2 genes.
The model file names no subsystems; reactions are grouped by the subsystem or pathway that their identifiers have in BiGG, VMH, KEGG or MetaCyc, so a group may be only a fragment of its pathway.

1. isoleucine transaminase, EC 2.6.1.42
   2-Oxoglutarate + L-Isoleucine <=> L-Glutamate + (S)-3-Methyl-2-oxopentanoate  (cytosol)
   Genes: HP1468

2. leucine transaminase, EC 2.6.1.42, 2.6.1.6, 2.6.1.67
   L-Leucine + 2-Oxoglutarate <=> L-Glutamate + 4-Methyl-2-oxopentanoate  (cytosol)
   Genes: HP1468

3. valine transaminase, EC 2.6.1.42, 2.6.1.6
   2-Oxoglutarate + L-Valine <=> L-Glutamate + 3-Methyl-2-oxobutanoate  (cytosol)
   Genes: HP1468

4. L-threonine deaminase, EC 4.3.1.19
   L-Threonine => 2-Oxobutanoate + Ammonium  (cytosol)
   Genes: HP0132

Genes: HP1468, HP0132